Cardiolipin Biosynthesis CL(13:0/a-15:0/i-17:0/i-19:0) (SMP0271072)

Organism: Mus musculus
Category: Metabolite Pathway / Metabolic

Description:
Cardiolipin (CL) is an important component of the inner mitochondrial membrane where it constitutes about 20% of the total lipid composition. It is essential for the optimal function of numerous enzymes that are involved in mitochondrial energy metabolism (Wikipedia). Cardiolipin biosynthesis occurs mainly in the mitochondria, but there also exists an alternative synthesis route for CDP-diacylglycerol that takes place in the endoplasmic reticulum. This second route may supplement this pathway. All membrane-localized enzymes are coloured dark green in the image. First, dihydroxyacetone phosphate (or glycerone phosphate) from glycolysis is used by the cytosolic enzyme glycerol-3-phosphate dehydrogenase [NAD(+)] to synthesize sn-glycerol 3-phosphate. Second, the mitochondrial outer membrane enzyme glycerol-3-phosphate acyltransferase esterifies an acyl-group to the sn-1 position of sn-glycerol 3-phosphate to form 1-acyl-sn-glycerol 3-phosphate (lysophosphatidic acid or LPA). Third, the enzyme 1-acyl-sn-glycerol-3-phosphate acyltransferase converts LPA into phosphatidic acid (PA or 1,2-diacyl-sn-glycerol 3-phosphate) by esterifying an acyl-group to the sn-2 position of the glycerol backbone. PA is then transferred to the inner mitochondrial membrane to continue cardiolipin synthesis. Fourth, magnesium-dependent phosphatidate cytidylyltransferase catalyzes the conversion of PA into CDP-diacylglycerol. Fifth, CDP-diacylglycerol--glycerol-3-phosphate 3-phosphatidyltransferase synthesizes phosphatidylglycerophosphate (PGP). Sixth, phosphatidylglycerophosphatase and protein-tyrosine phosphatase dephosphorylates PGP to form phosphatidylglycerol (PG). Last, cardiolipin synthase catalyzes the synthesis of cardiolipin by transferring a phosphatidyl group from a second CDP-diacylglycerol to PG. It requires a divalent metal cation cofactor.

References:
PMID 3027100, PMID 3755721, PMID 3015943, PMID 1721057, PMID 16682971, PMID 16141072